KBase model GCF_000525655.1: Amino sugar and nucleotide sugar metabolism
Organism: Corynebacterium falsenii DSM 44353
7 reactions and 7 genes.
The model file names no subsystems; reactions are grouped by the subsystem or pathway that their identifiers have in BiGG, VMH, KEGG or MetaCyc, so a group may be only a fragment of its pathway.

- NADP + UDP-MurNAc ⇌ NADPH + H+ + UDP-N-acetylglucosamine enolpyruvate in the cytosol. UDP-N-acetylmuramate:NADP+ oxidoreductase (EC 1.1.1.158, 1.3.1.98), encoded by BI88_RS10465.
- UDP-N-acetylglucosamine + Phosphoenolpyruvate ⇌ Phosphate + UDP-N-acetylglucosamine enolpyruvate in the cytosol. Phosphoenolpyruvate:UDP-N-acetyl-D-glucosamine 1-carboxyvinyl-transferase (EC 2.5.1.7), encoded by BI88_RS02315.
- H2O + Chitobiose → 2 N-Acetyl-D-glucosamine in the cytosol. chitobiose N-acetylglucosaminohydrolase (EC 3.2.1.52), encoded by BI88_RS01005.
- Acetyl-CoA + D-Glucosamine1-phosphate → CoA + H+ + N-Acetyl-D-glucosamine1-phosphate in the cytosol. Acetyl-CoA:D-glucosamine-1-phosphate N-acetyltransferase (EC 2.3.1.157), encoded by BI88_RS08205.
- UTP + N-Acetyl-D-glucosamine1-phosphate ⇌ PPi + UDP-N-acetylglucosamine in the cytosol. UTP:N-acetyl-alpha-D-glucosamine-1-phosphate uridylyltransferase (EC 2.7.7.23), encoded by BI88_RS08205.
- UDP-N-acetylglucosamine ⇌ UDP-N-acetyl-D-galactosamine in the cytosol. UDP-N-acetyl-D-glucosamine 4-epimerase (EC 5.1.3.2, 5.1.3.7), encoded by BI88_RS05970 and BI88_RS10670.
- D-Glucosamine1-phosphate ⇌ D-Glucosamine phosphate in the cytosol. D-Glucosamine 1-phosphate 1,6-phosphomutase (EC 5.4.2.10), encoded by BI88_RS09335.